One subsystem of AGORA2 Staphylococcus aureus M0077, a genome-scale metabolic model of Staphylococcus aureus M0077, version 2.01: 4 reactions and 5 genes.

- L-alanine + H+ + Pimeloyl-CoA <=> 8-Amino-7-oxononanoate + CO2 + CoA in the cytosol. 8-amino-7-oxononanoate synthase (EC 2.3.1.47), no gene assigned.
- 8-Amino-7-oxononanoate + S-Adenosyl-L-methionine <=> S-Adenosyl-4-methylthio-2-oxobutanoate + 7,8-Diaminononanoate in the cytosol. adenosylmethionine-8-amino-7-oxononanoate transaminase (EC 2.6.1.62), encoded by 1158509.3.261.peg.
- Holocarboxylase (biotin covalent bound to Lys residue of apoC) + ATP + Bicarbonate => ADP + Carboxybiotin-carboxyl-carrier protein + H+ + phosphate in the cytosol. biotin-carboxyl-carrier-protein:carbon-dioxide ligase (ADP-forming), encoded by UG1_RS13730 and UG1_RS14360 and UG1_RS14355 and unknown gene.
- S-Adenosyl-L-methionine + Dethiobiotin + Sulfur => Biotin + 5-Deoxyadenosine + H+ + L-methionine in the cytosol. Biotin synthase (EC 2.8.1.6), encoded by 1158509.3.260.peg.

Subsystem: Biotin metabolism